One carbon pool by folate - Cellulomonas sp. ES6
KEGG pathway cele00670
Organism: Cellulomonas sp. ES6 (Prokaryotes > Bacteria > Actinomycetota > Cellulomonas)
Genes are placed on KEGG's reference pathway by orthology. The organism may not use every step.
Only part of this genome's gene assignments is listed here.
Class: Metabolism > Metabolism of cofactors and vitamins

[Reactions]
* Tetrahydrofolate <=> 5,10-Methylenetetrahydrofolate. 5,10-Methylenetetrahydrofolate + Glycine + H2O <=> Tetrahydrofolate + L-Serine (R00945, EC 2.1.2.1). Catalysed by glycine hydroxymethyltransferase: glyA (P9841_16030).
* L-Methionine => S-Adenosyl-L-methionine. Orthophosphate + Diphosphate + S-Adenosyl-L-methionine <=> ATP + L-Methionine + H2O (R00177, EC 2.5.1.6). Catalysed by S-adenosylmethionine synthetase: metK (P9841_01115).
* Tetrahydrofolate <=> 5,10-Methylenetetrahydrofolate. [Protein]-S8-aminomethyldihydrolipoyllysine + Tetrahydrofolate <=> Dihydrolipoylprotein + 5,10-Methylenetetrahydrofolate + Ammonia (R04125, EC 2.1.2.10). Catalysed by glycine cleavage system T protein (aminomethyltransferase): gcvT (P9841_10655).
* 5,10-Methenyltetrahydrofolate => Folinic acid. Folinic acid <=> 5,10-Methenyltetrahydrofolate + H2O (R02300, EC 2.1.2.10). Catalysed by glycine cleavage system T protein (aminomethyltransferase): gcvT.
* 5,10-Methenyltetrahydrofolate => Tetrahydrofolate. 5'-Phosphoribosylglycinamide + 5,10-Methenyltetrahydrofolate + H2O <=> 5'-Phosphoribosyl-N-formylglycinamide + Tetrahydrofolate (R04326, EC 2.1.2.2). Catalysed by phosphoribosylglycinamide formyltransferase 1: purN (P9841_15935).
* 10-Formyltetrahydrofolate => Tetrahydrofolate. 10-Formyltetrahydrofolate + H2O <=> Formate + Tetrahydrofolate (R00944, EC 3.5.1.10). Catalysed by formyltetrahydrofolate deformylase: purU (P9841_16020).
* 10-Formyltetrahydrofolate <=> Tetrahydrofolate. 10-Formyltetrahydrofolate + 5'-Phosphoribosylglycinamide <=> Tetrahydrofolate + 5'-Phosphoribosyl-N-formylglycinamide (R04325, EC 2.1.2.2). Catalysed by phosphoribosylglycinamide formyltransferase 1: purN.
* 10-Formyltetrahydrofolate <=> Tetrahydrofolate. 10-Formyltetrahydrofolate + 1-(5'-Phosphoribosyl)-5-amino-4-imidazolecarboxamide <=> Tetrahydrofolate + 1-(5'-Phosphoribosyl)-5-formamido-4-imidazolecarboxamide (R04560, EC 2.1.2.3). Catalysed by phosphoribosylaminoimidazolecarboxamide formyltransferase / IMP cyclohydrolase: purH (P9841_15940).

[Other genes on the map]
* gcvP (P9841_10660): glycine cleavage system P protein (glycine dehydrogenase) [K00281; EC 1.4.4.2]
* lpdA (P9841_02940): dihydrolipoyl dehydrogenase [K00382; EC 1.8.1.4]
* gcvH (P9841_10650): glycine cleavage system H protein [K02437]

[Modules complete in this genome]
* Glycine cleavage system (M00621)
